Cardiolipin Biosynthesis CL(20:3(11Z,14Z,17Z)/14:0/22:5(4Z,7Z,10Z,13Z,16Z)/16:0) (SMP0672141)

Organism: Rattus norvegicus
Category: Metabolite Pathway / Metabolic

Description
Cardiolipin (CL) is an important component of the inner mitochondrial membrane where it constitutes about 20% of the total lipid composition. It is essential for the optimal function of numerous enzymes that are involved in mitochondrial energy metabolism (Wikipedia). Cardiolipin biosynthesis occurs mainly in the mitochondria, but there also exists an alternative synthesis route for CDP-diacylglycerol that takes place in the endoplasmic reticulum. This second route may supplement this pathway. All membrane-localized enzymes are coloured dark green in the image. First, dihydroxyacetone phosphate (or glycerone phosphate) from glycolysis is used by the cytosolic enzyme glycerol-3-phosphate dehydrogenase [NAD(+)] to synthesize sn-glycerol 3-phosphate. Second, the mitochondrial outer membrane enzyme glycerol-3-phosphate acyltransferase esterifies an acyl-group to the sn-1 position of sn-glycerol 3-phosphate to form 1-acyl-sn-glycerol 3-phosphate (lysophosphatidic acid or LPA). Third, the enzyme 1-acyl-sn-glycerol-3-phosphate acyltransferase converts LPA into phosphatidic acid (PA or 1,2-diacyl-sn-glycerol 3-phosphate) by esterifying an acyl-group to the sn-2 position of the glycerol backbone. PA is then transferred to the inner mitochondrial membrane to continue cardiolipin synthesis. Fourth, magnesium-dependent phosphatidate cytidylyltransferase catalyzes the conversion of PA into CDP-diacylglycerol. Fifth, CDP-diacylglycerol--glycerol-3-phosphate 3-phosphatidyltransferase synthesizes phosphatidylglycerophosphate (PGP). Sixth, phosphatidylglycerophosphatase and protein-tyrosine phosphatase dephosphorylates PGP to form phosphatidylglycerol (PG). Last, cardiolipin synthase catalyzes the synthesis of cardiolipin by transferring a phosphatidyl group from a second CDP-diacylglycerol to PG. It requires a divalent metal cation cofactor.

References
PMID 15057822, PMID 22673903, PMID 15489334, PMID 15632090